One subsystem of AA6 (Toepfer-Lab/C7-maize-syncom), a genome-scale metabolic model of an organism or community that the file does not name: 5 reactions and 4 genes.
The model file names no subsystems; reactions are grouped by the subsystem or pathway that their identifiers have in BiGG, VMH, KEGG or MetaCyc, so a group may be only a fragment of its pathway.

- Acetate + ATP -> Acetyl adenylate + Diphosphate in the cytosol. Acetate CoA ligase AMP-forming, encoded by WP_079216074.1.
- CoA + Acetyl adenylate <-> Acetyl-CoA + AMP in the cytosol. Acetyl adenylate CoA ligase AMP-forming, encoded by WP_079216074.1.
- N-Acetyl-D-mannosamine + ATP -> N-Acetyl-D-mannosamine 6-phosphate + ADP + H+ in the cytosol. N-acetyl-D-mannosamine kinase, encoded by WP_079218229.1.
- ATP + D-Gluconate -> 6-Phospho-D-gluconate + ADP + H+ in the cytosol. Gluconokinase, encoded by WP_079216306.1.
- Alpha D-glucose <-> D-Glucose in the cytosol. Aldose 1-epimerase (EC 5.1.3.3), encoded by WP_079216473.1.

Subsystem: Carbohydrate Metabolism